AGORA2 Escherichia coli P0301867 1: Purine synthesis
Organism: Escherichia coli P0301867 1
13 reactions and 12 genes.

1. adenylsuccinate lyase (ADSL1r), EC 4.3.2.2
   N6-(1,2-Dicarboxyethyl)-AMP <-> AMP + Fumarate  (cytosol)
   Genes: ECP03018671_RS07585

2. adenylosuccinate lyase (ADSL2r), EC 4.3.2.2
   (S)-2-[5-Amino-1-(5-phospho-D-ribosyl)imidazole-4-carboxamido]succinate <-> 5-Amino-1-(5-Phospho-D-ribosyl)imidazole-4-carboxamide + Fumarate  (cytosol)
   Genes: ECP03018671_RS07585

3. Phosphoribosylaminoimidazolecarboxamide Formyltransferase (AICART), EC 2.1.2.3
   10-Formyltetrahydrofolate + 5-Amino-1-(5-Phospho-D-ribosyl)imidazole-4-carboxamide <-> 5-Formamido-1-(5-phospho-D-ribosyl)imidazole-4-carboxamide + 5,6,7,8-Tetrahydrofolate  (cytosol)
   Genes: 1116066.3.4935_12.peg

4. IMP Cyclohydrolase (IMPC), EC 2.1.2.3, 3.5.4.10
   H2O + IMP <-> 5-Formamido-1-(5-phospho-D-ribosyl)imidazole-4-carboxamide  (cytosol)
   Genes: 1116066.3.4935_12.peg

5. Glutamine Phosphoribosyldiphosphate Amidotransferase (GLUPRT), EC 2.4.2.14
   L-glutamine + H2O + 5-Phospho-alpha-D-ribose 1-diphosphate -> L-glutamate + Diphosphate + 5-Phospho-beta-D-ribosylamine  (cytosol)
   Genes: 1116066.3.2850.peg

6. phosphoribosylglycinamide synthetase (PRAGS), EC 6.3.4.13
   ATP + Glycine + 5-Phospho-beta-D-ribosylamine -> ADP + N1-(5-Phospho-D-ribosyl)glycinamide + H+ + phosphate  (cytosol)
   Genes: 1116066.3.4934.peg

7. phosphoribosylglycinamide formyltransferase, irreversible (GARFTi), EC 2.1.2.2
   10-Formyltetrahydrofolate + N1-(5-Phospho-D-ribosyl)glycinamide -> N2-Formyl-N1-(5-phospho-D-ribosyl)glycinamide + H+ + 5,6,7,8-Tetrahydrofolate  (cytosol)
   Genes: 1116066.3.2328_4.peg or 1116066.3.3022_3.peg

8. Phosphoribosylformylglycinamidine Synthase (PRFGS), EC 6.3.5.3
   ATP + N2-Formyl-N1-(5-phospho-D-ribosyl)glycinamide + L-glutamine + H2O -> ADP + 2-(Formamido)-N1-(5-phospho-D-ribosyl)acetamidine + L-glutamate + H+ + phosphate  (cytosol)
   Genes: 1116066.3.3087_5_6.peg or 1116066.3.3087_5_6.peg

9. phosphoribosylaminoimidazole synthase (PRAIS), EC 6.3.3.1
   ATP + 2-(Formamido)-N1-(5-phospho-D-ribosyl)acetamidine -> ADP + 5-amino-1-(5-phospho-D-ribosyl)imidazole + 2 H+ + phosphate  (cytosol)
   Genes: 1116066.3.3021_8.peg

10. Phosphoribosylaminoimidazole carboxylase (AIRC4), EC 4.1.1.21
   5-amino-1-(5-phospho-D-ribosyl)imidazole + ATP + Bicarbonate -> 5-amino-1-(5-phospho-D-ribosyl)imidazole-4-carboxylate + ADP + H+ + phosphate  (cytosol)
   Genes: 1116066.3.900_9.peg

11. phosphoribosylaminoimidazolesuccinocarboxamide synthase (PRASCSi), EC 6.3.2.6
   5-amino-1-(5-phospho-D-ribosyl)imidazole-4-carboxylate + L-aspartate + ATP -> (S)-2-[5-Amino-1-(5-phospho-D-ribosyl)imidazole-4-carboxamido]succinate + ADP + H+ + phosphate  (cytosol)
   Genes: 1116066.3.2996_10.peg

12. GAR transformylase-T (GART), EC 2.1.2.-
   ATP + Formate + N1-(5-Phospho-D-ribosyl)glycinamide -> ADP + N2-Formyl-N1-(5-phospho-D-ribosyl)glycinamide + H+ + phosphate  (cytosol)
   Genes: ECP03018671_RS11725

13. Insosine Kinase (INSK), EC 2.7.1.73
   ATP + Inosine -> ADP + H+ + IMP  (cytosol)
   Genes: ECP03018671_RS04260

Genes: ECP03018671_RS07585, 1116066.3.4935_12.peg, 1116066.3.900_9.peg, 1116066.3.2328_4.peg, 1116066.3.3022_3.peg, ECP03018671_RS11725, 1116066.3.2850.peg, ECP03018671_RS04260, 1116066.3.4934.peg, 1116066.3.3021_8.peg, 1116066.3.2996_10.peg, 1116066.3.3087_5_6.peg